AGORA2 Escherichia coli P0304777 4: Reactions with no subsystem
Organism: Escherichia coli P0304777 4
38 reactions and 12 genes.

1. ATP synthase (four protons for one ATP), periplasmatic (ATPS4pp)
   ADP [cytosol] + 4 H+ [periplasm] + phosphate [cytosol] → ATP [cytosol] + H2O [cytosol] + 3 H+ [cytosol]

2. cytochrome oxidase bd (ubiquinol-8: 2 protons), periplasmatic (CYTBDpp)
   2 H+ [cytosol] + 0.5 O2 [cytosol] + Ubiquinol-8 [cytosol] → H2O [cytosol] + 2 H+ [periplasm] + Ubiquinone-8 [cytosol]

3. formate dehydrogenase (quinone-8: 2 protons), periplasmatic (FDH2pp)
   Formate [cytosol] + 3 H+ [cytosol] + Ubiquinone-8 [cytosol] → CO2 [cytosol] + 2 H+ [periplasm] + Ubiquinol-8 [cytosol]

4. FMNH2-dependent monooxygenase (FDMO), EC 1.14.14.5
   Reduced FMN + Isethionic acid + O2 → FMN + glycolaldehyde + H2O + H+ + Sulfite  (cytosol)
   Genes: ECP03047774_RS04840

5. FMNH2-dependent monooxygenase (methanesulfonate) (FDMO2), EC 1.14.14.34, 1.14.14.5, 1.14.14.
   Reduced FMN + methanesulfonate + O2 → formaldehyde + FMN + H2O + H+ + Sulfite  (cytosol)
   Genes: ECP03047774_RS04840

6. FMNH2-dependent monooxygenase (ethanesulfonate) (FDMO3)
   ethanesulfonate + Reduced FMN + O2 → Acetaldehyde + FMN + H2O + H+ + Sulfite  (cytosol)
   Genes: ECP03047774_RS04840

7. FMNH2-dependent monooxygenase (butanesulfonate) (FDMO4), EC 1.14.14.5
   butanesulfonate + Reduced FMN + O2 → Butanal + FMN + H2O + H+ + Sulfite  (cytosol)
   Genes: ECP03047774_RS04840

8. FMN-dependent monooxygenase (hexanesulfonate) (FDMO5)
   Reduced FMN + hexanesulfonate + O2 → FMN + H2O + H+ + hexanal + Sulfite  (cytosol)
   Genes: ECP03047774_RS04840

9. FMNH2-dependent monooxygenase (sulfoacetate) (FDMO6)
   Reduced FMN + O2 + sulfoacetate → FMN + glyoxylate + H2O + H+ + Sulfite  (cytosol)
   Genes: ECP03047774_RS04840

10. frdo (FRDO), EC 1.18.1.2
   Reduced ferredoxin + NADP+ → Oxidized ferredoxin + H+ + NADPH  (cytosol)
   Genes: ECP03047774_RS21280

11. hydrogen:ferredoxin oxidoreductase (HYD4), EC 1.12.7.2
   Reduced ferredoxin → Oxidized ferredoxin + Hydrogen  (cytosol)

12. hydrogenase (ubiquinone-8: 2 protons), periplasmatic (HYD1pp)
   Hydrogen [cytosol] + 2 H+ [cytosol] + Ubiquinone-8 [cytosol] → 2 H+ [periplasm] + Ubiquinol-8 [cytosol]

13. Hydrogenase (menaquinone8: 2 protons), periplasmatic (HYD2pp)
   Hydrogen [cytosol] + 2 H+ [cytosol] + Menaquinone 8 [cytosol] → 2 H+ [periplasm] + Menaquinol 8 [cytosol]

14. Cytochrome oxidase, proton pump (Menaquinol), periplasmatic (CYOmqpp)
   4 H+ [cytosol] + Menaquinol 8 [cytosol] + 0.5 O2 [cytosol] → H2O [cytosol] + 4 H+ [periplasm] + Menaquinone 8 [cytosol]

15. NADH dehydrogenase (menaquinone-8 & 0 protons) (NADH10), EC 1.6.5.3
   H+ + Menaquinone 8 + NADH → Menaquinol 8 + NAD+  (cytosol)
   Genes: ECP03047774_RS06170

16. cytochrome oxidase bd (menaquinol-8: 2 protons), periplasmatic (CYTBD2pp)
   2 H+ [cytosol] + Menaquinol 8 [cytosol] + 0.5 O2 [cytosol] → H2O [cytosol] + 2 H+ [periplasm] + Menaquinone 8 [cytosol]

17. bio1
   0.0079397 10-Formyltetrahydrofolate + 0.0079397 2-Demethylmenaquinone 8 + 0.0079397 5-Methyltetrahydrofolate + 0.0079397 acyl carrier protein + 0.0018061 Peptidoglycan polymer (n subunits) + 0.0079397 Adenosylcobalamin + 0.26756 L-alanine + 0.0079397 S-Adenosyl-L-methionine + 0.1934 L-arginine + 0.14833 L-asparagine + 0.14833 L-aspartate + 41.2914 ATP + 0.0079397 calcium(2+) + 0.0079397 Chloride + 0.0085871 cardiolipin (tetraoctadecanoyl, n-C18:0) + 0.0085871 cardiolipin (14-methyl-hexadecanoyl, anteiso-C17) + 0.0085871 cardiolipin (15-methyl-hexadecanoyl, iso-C17) + 0.0079397 CoA + 0.0079397 Co2+ + 0.025039 core oligosaccharide lipid A + 0.026124 CTP + 0.0079397 Cu2+ + 0.056954 L-cysteine + 0.013248 dATP + 0.013625 dCTP + 0.013625 dGTP + DNA replication + 0.013248 dTTP + 0.0079397 FAD + 0.0079397 Fe2+ + 0.0079397 Fe3+ + 0.261 L-glutamine + 0.261 L-glutamate + 0.40933 Glycine + 0.0079397 Reduced glutathione + 0.042403 GTP + 41.257 H+ + 0.081948 L-histidine + 0.27043 L-isoleucine + 0.0079397 potassium + 0.02504 KDO(2)-lipid IV(A) with laurate + 0.34746 L-leucine + 0.3237 L-lysine + 0.1135 L-methionine + 0.0079397 magnesium + 0.0079397 Mn2+ + 0.0079397 Menaquinone 8 + 0.0079397 NAD+ + 0.0079397 NADP+ + 0.0085871 phosphatidylethanolamine (dioctadecanoyl, n-C18:0) + 0.0085871 Phosphatidylethanolamine (14-methyl-hexadecanoyl, anteiso-C17) + 0.0085871 Phosphatidylethanolamine (15-methyl-hexadecanoyl, iso-C17) + 0.0085871 Phosphatidylglycerol (dioctadecanoyl, n-C18:0) + 0.0085871 Phosphatidylglycerol (14-methyl-hexadecanoyl, anteiso-C17) + 0.0085871 Phosphatidylglycerol (15-methyl-hexadecanoyl, iso-C17) + 0.17619 L-phenylalanine + 0.0079397 Protoheme + 0.16103 L-proline + Protein biosynthesis + 0.0079397 Putrescine + 0.0079397 Pyridoxal 5-phosphate + 0.0079397 Ubiquinone-8 + 0.0079397 Riboflavin + RNA transcription + 0.21675 L-serine + 0.0079397 Siroheme + 0.0079397 sulfate + 0.0079397 Spermidine + 0.0079397 5,6,7,8-Tetrahydrofolate + 0.0079397 Thiamine diphosphate + 0.18684 L-threonine + 0.054496 L-tryptophan + 0.11104 L-tyrosine + 0.0018061 Undecaprenyl diphosphate + 0.028225 UTP + 0.30772 L-valine + 0.0079397 Zinc → 0.0072242 Peptidoglycan polymer (n-1 subunits) + 41.257 ADP + 0.0079397 apoprotein + Produced biomass + 0.0079397 Cobinamide + 0.0079397 5,6-Dimethylbenzimidazole + 45.354 H2O + 41.2491 phosphate + 0.18489 Diphosphate  (cytosol)

18. Dimethyl sulfoxide reductase (Menaquinol 8) (DMSOR1), EC 1.8.5.3
   Dimethyl sulfoxide + Menaquinol 8 → Dimethyl sulfide + H2O + Menaquinone 8  (cytosol)
   Genes: ECP03047774_RS04630 and ECP03047774_RS04640 and ECP03047774_RS04635

19. Dimethyl sulfoxide reductase (Menaquinol), periplasmatic (DMSORmqpp)
   Dimethyl sulfoxide [periplasm] + Menaquinol 8 [cytosol] → Dimethyl sulfide [periplasm] + H2O [periplasm] + Menaquinone 8 [cytosol]

20. Ammonia-forming cytochrome c nitrite reductase, periplasmic (Menaquinol), periplasmatic (NO2rPmqpp)
   2 H+ [periplasm] + 3 Menaquinol 8 [cytosol] + Nitrite [periplasm] → 2 H2O [periplasm] + 3 Menaquinone 8 [cytosol] + Ammonium [periplasm]

21. Nitrate reductase (Menaquinol-8), periplasmatic (NO3R2pp)
   2 H+ [cytosol] + Menaquinol 8 [cytosol] + Nitrate [cytosol] → H2O [cytosol] + 2 H+ [periplasm] + Menaquinone 8 [cytosol] + Nitrite [cytosol]

22. nitrite Reductase (NADH) (NTRIR2x), EC 1.7.1.15
   5 H+ + 3 NADH + Nitrite → 2 H2O + 3 NAD+ + Ammonium  (cytosol)
   Genes: 1116166.3.3563_50.peg

23. Nitrite reductase (NADP) (NTRIR2y), EC 1.7.1.4
   5 H+ + 3 NADPH + Nitrite → 2 H2O + 3 NADP+ + Ammonium  (cytosol)
   Genes: 1116166.3.3563_50.peg

24. Cytochrome c nitrite reductase (NTRIR5), EC 1.7.2.2
   6 Ferricytochrome c + 2 H2O + Ammonium ⇌ 6 Ferrocytochrome C + 8 H+ + Nitrite  (cytosol)
   Genes: ECP03047774_RS22130

25. Respiratory nitrate reductase, periplasmic (Menaquinol), periplasmatic (NO3rPmqpp)
   Menaquinol 8 [cytosol] + Nitrate [periplasm] → H2O [periplasm] + Menaquinone 8 [cytosol] + Nitrite [periplasm]

26. Ammonia-forming cytochrome c nitrite reductase, periplasmic (Ubiquinol), periplasmatic (NO2rPuqpp)
   2 H+ [periplasm] + Nitrite [periplasm] + 3 Ubiquinol-8 [cytosol] → 2 H2O [periplasm] + Ammonium [periplasm] + 3 Ubiquinone-8 [cytosol]

27. Trimethylamine N-oxide reductase (menaquinol 8) (TMAOR1), EC 1.6.6.9
   H+ + Menaquinol 8 + Trimethylamine N-oxide → H2O + Menaquinone 8 + trimethylamine  (cytosol)
   Genes: ECP03047774_RS04635 and ECP03047774_RS04640 and ECP03047774_RS04630

28. Trimethylamine N-oxide reductase menaquinol 8 (extracellular) irreversible, periplasmatic (TMAOR1epp)
   H+ [periplasm] + Menaquinol 8 [cytosol] + Trimethylamine N-oxide [periplasm] → H2O [periplasm] + Menaquinone 8 [cytosol] + trimethylamine [periplasm]

29. Trimethylamine N-oxide reductase demethylmenaquinol 8 (extracellular), periplasmatic (TMAOR2epp)
   2-Demethylmenaquinol 8 [cytosol] + H+ [periplasm] + Trimethylamine N-oxide [periplasm] ⇌ 2-Demethylmenaquinone 8 [cytosol] + H2O [periplasm] + trimethylamine [periplasm]

30. Hydrogenase (Demethylmenaquinone-8: 2 protons) (HYD3), EC 1.12.99.6
   2-Demethylmenaquinone 8 + Hydrogen → 2-Demethylmenaquinol 8  (cytosol)
   Genes: (ECP03047774_RS16385 or ECP03047774_RS05035) and (ECP03047774_RS16370 or ECP03047774_RS05040)

31. Dimethyl sulfoxide reductase (Demethylmenaquinol 8) (DMSOR2), EC 1.8.5.3
   2-Demethylmenaquinol 8 + Dimethyl sulfoxide → 2-Demethylmenaquinone 8 + Dimethyl sulfide + H2O  (cytosol)
   Genes: ECP03047774_RS04640 and ECP03047774_RS04630 and ECP03047774_RS04635

32. NADH dehydrogenase (demethylmenaquinone-8 & 0 protons) (NADH9), EC 1.6.5.3
   2-Demethylmenaquinone 8 + H+ + NADH → 2-Demethylmenaquinol 8 + NAD+  (cytosol)
   Genes: ECP03047774_RS06170

33. Dimethyl sulfoxide reductase (2-demethylmenaquinone), periplasmatic (DMSORdmqpp)
   2-Demethylmenaquinol 8 [cytosol] + Dimethyl sulfoxide [periplasm] → 2-Demethylmenaquinone 8 [cytosol] + Dimethyl sulfide [periplasm] + H2O [periplasm]

34. Trimethylamine N-oxide reductase (demethylmenaquinol 8) (TMAOR2), EC 1.6.6.9
   2-Demethylmenaquinol 8 + H+ + Trimethylamine N-oxide → 2-Demethylmenaquinone 8 + H2O + trimethylamine  (cytosol)
   Genes: ECP03047774_RS04630 and ECP03047774_RS04640 and ECP03047774_RS04635

35. NADH dehydrogenase (ubiquinone-8 ) (NADH5), EC 1.6.5.3
   H+ + NADH + Ubiquinone-8 → NAD+ + Ubiquinol-8  (cytosol)
   Genes: ECP03047774_RS06170

36. NADH dehydrogenase (ubiquinone-8 & 3.5 protons), periplasmatic (NADH6pp)
   4.5 H+ [cytosol] + NADH [cytosol] + Ubiquinone-8 [cytosol] → 3.5 H+ [periplasm] + NAD+ [cytosol] + Ubiquinol-8 [cytosol]

37. Nitrate reductase (Ubiquinol-8), periplasmatic (NO3R1pp)
   2 H+ [cytosol] + Nitrate [cytosol] + Ubiquinol-8 [cytosol] → H2O [cytosol] + 2 H+ [periplasm] + Nitrite [cytosol] + Ubiquinone-8 [cytosol]

38. Respiratory nitrate reductase, periplasmic (Ubiquinol), periplasmatic (NO3rPuqpp)
   Nitrate [periplasm] + Ubiquinol-8 [cytosol] → H2O [periplasm] + Nitrite [periplasm] + Ubiquinone-8 [cytosol]